# Cardiolipin Biosynthesis CL(13:0/15:0/a-15:0/i-18:0) (SMP0666754)

Organism: Rattus norvegicus
Category: Metabolite Pathway / Metabolic
Propagated by homology from SMP0226040

## Summary
Cardiolipin (CL) is an important component of the inner mitochondrial membrane where it constitutes about 20% of the total lipid composition. It is essential for the optimal function of numerous enzymes that are involved in mitochondrial energy metabolism (Wikipedia). Cardiolipin biosynthesis occurs mainly in the mitochondria, but there also exists an alternative synthesis route for CDP-diacylglycerol that takes place in the endoplasmic reticulum. This second route may supplement this pathway. All membrane-localized enzymes are coloured dark green in the image. First, dihydroxyacetone phosphate (or glycerone phosphate) from glycolysis is used by the cytosolic enzyme glycerol-3-phosphate dehydrogenase [NAD(+)] to synthesize sn-glycerol 3-phosphate. Second, the mitochondrial outer membrane enzyme glycerol-3-phosphate acyltransferase esterifies an acyl-group to the sn-1 position of sn-glycerol 3-phosphate to form 1-acyl-sn-glycerol 3-phosphate (lysophosphatidic acid or LPA). Third, the enzyme 1-acyl-sn-glycerol-3-phosphate acyltransferase converts LPA into phosphatidic acid (PA or 1,2-diacyl-sn-glycerol 3-phosphate) by esterifying an acyl-group to the sn-2 position of the glycerol backbone. PA is then transferred to the inner mitochondrial membrane to continue cardiolipin synthesis. Fourth, magnesium-dependent phosphatidate cytidylyltransferase catalyzes the conversion of PA into CDP-diacylglycerol. Fifth, CDP-diacylglycerol--glycerol-3-phosphate 3-phosphatidyltransferase synthesizes phosphatidylglycerophosphate (PGP). Sixth, phosphatidylglycerophosphatase and protein-tyrosine phosphatase dephosphorylates PGP to form phosphatidylglycerol (PG). Last, cardiolipin synthase catalyzes the synthesis of cardiolipin by transferring a phosphatidyl group from a second CDP-diacylglycerol to PG. It requires a divalent metal cation cofactor.

## References
PMID 15057822, PMID 22673903, PMID 15489334, PMID 15632090